Cardiolipin Biosynthesis CL(a-13:0/a-21:0/i-18:0/i-15:0)[rac] (PW375449)

Organism: Homo sapiens
Category: Metabolic

Summary
Cardiolipin (CL) is an important component of the inner mitochondrial membrane where it constitutes about 20% of the total lipid composition. It is essential for the optimal function of numerous enzymes that are involved in mitochondrial energy metabolism (Wikipedia). Cardiolipin biosynthesis occurs mainly in the mitochondria, but there also exists an alternative synthesis route for CDP-diacylglycerol that takes place in the endoplasmic reticulum. This second route may supplement this pathway. All membrane-localized enzymes are coloured dark green in the image. First, dihydroxyacetone phosphate (or glycerone phosphate) from glycolysis is used by the cytosolic enzyme glycerol-3-phosphate dehydrogenase [NAD(+)] to synthesize sn-glycerol 3-phosphate. Second, the mitochondrial outer membrane enzyme glycerol-3-phosphate acyltransferase esterifies an acyl-group to the sn-1 position of sn-glycerol 3-phosphate to form 1-acyl-sn-glycerol 3-phosphate (lysophosphatidic acid or LPA). Third, the enzyme 1-acyl-sn-glycerol-3-phosphate acyltransferase converts LPA into phosphatidic acid (PA or 1,2-diacyl-sn-glycerol 3-phosphate) by esterifying an acyl-group to the sn-2 position of the glycerol backbone. PA is then transferred to the inner mitochondrial membrane to continue cardiolipin synthesis. Fourth, magnesium-dependent phosphatidate cytidylyltransferase catalyzes the conversion of PA into CDP-diacylglycerol. Fifth, CDP-diacylglycerol--glycerol-3-phosphate 3-phosphatidyltransferase synthesizes phosphatidylglycerophosphate (PGP). Sixth, phosphatidylglycerophosphatase and protein-tyrosine phosphatase dephosphorylates PGP to form phosphatidylglycerol (PG). Last, cardiolipin synthase catalyzes the synthesis of cardiolipin by transferring a phosphatidyl group from a second CDP-diacylglycerol to PG. It requires a divalent metal cation cofactor.

Reactions among these elements
1. Dihydroxyacetone phosphate + NADH => Glycerol 3-phosphate + NAD; catalyst: Glycerol-3-phosphate dehydrogenase [NAD(+)], cytoplasmic (GPD1)
2. Anteisotridecanoyl-CoA + Glycerol 3-phosphate => Coenzyme A + LysoPA(a-13:0/0:0); catalyst: Glycerol-3-phosphate acyltransferase (GPAM)
3. LysoPA(a-13:0/0:0) + Anteisoheneicosanoyl-CoA => PA(a-13:0/a-21:0) + Coenzyme A; catalyst: 1-Acyl-sn-glycerol-3-phosphate acyltransferase epsilon (AGPAT5)
4. Cytidine triphosphate + PA(a-13:0/a-21:0) => Pyrophosphate + CDP-DG(a-13:0/a-21:0); catalyst: Phosphatidate cytidylyltransferase 2 (CDS2)
5. CDP-DG(a-13:0/a-21:0) + Glycerol 3-phosphate => PGP(a-13:0/a-21:0) + Cytidine monophosphate; catalyst: CDP-diacylglycerol--glycerol-3-phosphate 3-phosphatidyltransferase, mitochondrial (PGS1)

Proteins
Glycerol-3-phosphate dehydrogenase [NAD(+)], cytoplasmic (GPD1, P21695); 1-Acyl-sn-glycerol-3-phosphate acyltransferase epsilon (AGPAT5, Q9NUQ2); Phosphatidate cytidylyltransferase 2 (CDS2, O95674); CDP-diacylglycerol--glycerol-3-phosphate 3-phosphatidyltransferase, mitochondrial (PGS1, Q32NB8); Phosphatidylglycerophosphatase and protein-tyrosine phosphatase 1 (PTPMT1, Q8WUK0); Cardiolipin synthase (CRLS1, Q9UJA2); Glycerol-3-phosphate acyltransferase

Genes in the diagram
GPAM

Metabolites
Anteisoheneicosanoyl-CoA; Anteisotridecanoyl-CoA; CDP-DG(a-13:0/a-21:0); CDP-DG(i-18:0/i-15:0); Coenzyme A; Cytidine monophosphate; Cytidine triphosphate; Dihydroxyacetone phosphate; Glycerol 3-phosphate; Hydrogen Ion; LysoPA(a-13:0/0:0); NAD; NADH; PA(a-13:0/a-21:0); PG(16:0/16:0); PGP(a-13:0/a-21:0); Phosphate; Pyrophosphate; Water

References
PMID 16678169, PMID 21173190, PMID 22409430, PMID 18238778, PMID 16460752